Path2Models BMID000000141132: Linoleic acid metabolism
Organism: Acidithiobacillus ferrivorans SS3
1 reaction and 1 gene.
The model assigns no subsystems; reactions are grouped by the KEGG pathway of their KEGG reaction, so a group may be only a fragment of its pathway. Arrows are two-way because the pipeline did not curate directions.

1. Linoleoyl-CoA,hydrogen-donor:oxygen oxidoreductase (MNXR60361_i), EC 1.14.19.-, 1.14.19.3
   2 H2O + gamma-linolenate + an oxidized electron acceptor ⇌ AH2 + linoleate + dioxygen  (intracellular)
   Genes: MetaCyc_GH39_1738_MONOMER